The Consensus Genome-Scale Metabolic Model of Yeast (hongzhonglu/digital_cell_course): Purine metabolism
Organism: Saccharomyces cerevisiae S288C
60 reactions and 38 genes.

- ATP -> 3',5'-cyclic AMP + diphosphate in the cytoplasm. adenylate cyclase (EC 4.6.1.1), encoded by CYR1 [YJL005W]. KEGG R00089; MetaNetX MNXR95444.
- AMP + ATP -> 2 ADP in the cytoplasm. adenylate kinase (EC 2.7.4.3), encoded by FAP7 [YDL166C] or ADK1 [YDR226W]. KEGG R00127; MetaNetX MNXR95450.
- ADP + GTP + H+ -> P1-(5'-adenosyl),P4-(5'-guanosyl) tetraphosphate + phosphate in the cytoplasm. ATP adenylyltransferase (EC 2.7.7.5, 2.7.7.53), encoded by APA1 [YCL050C]. MetaNetX MNXR136085.
- GDP + GTP + H+ -> P(1),P(4)-bis(5'-guanosyl) tetraphosphate + phosphate in the cytoplasm. ATP adenylyltransferase (EC 2.7.7.5, 2.7.7.53), encoded by APA1 [YCL050C]. MetaNetX MNXR96127.
- 2'-deoxyadenosine + H+ + H2O -> 2'-deoxyinosine + ammonium in the cytoplasm. deoxyadenosine deaminase (EC 3.5.4.2), encoded by AAH1 [YNL141W]. KEGG R02556; MetaNetX MNXR97076.
- guanine + H+ + H2O -> 9H-xanthine + ammonium in the cytoplasm. guanine deaminase (EC 3.5.4.3), encoded by GUD1 [YDL238C]. PMID 15565584. KEGG R01676; MetaNetX MNXR100464.
- 9H-xanthine + PRPP -> diphosphate + xanthosine-5-phosphate in the cytoplasm. xanthine phosphoribosyltransferase (EC 2.4.2.-), encoded by XPT1 [YJR133W]. KEGG R02142; MetaNetX MNXR105243.
- ATP + H2O + L-glutamine + xanthosine-5-phosphate -> AMP + diphosphate + GMP + 2 H+ + L-glutamate in the cytoplasm. GMP synthase (EC 6.3.5.2), encoded by GUA1 [YMR217W]. KEGG R01231; MetaNetX MNXR100384.
- ATP + GMP -> ADP + GDP in the cytoplasm. guanylate kinase (EC 2.7.4.8), encoded by GUK1 [YDR454C]. KEGG R00332; MetaNetX MNXR100144.
- dATP + GMP <-> dADP + GDP in the cytoplasm. guanylate kinase (GMP:dATP) (EC 2.7.4.8), encoded by GUK1 [YDR454C]. MetaNetX MNXR100145.
- ATP + dADP -> ADP + dATP in the cytoplasm. nucleoside diphosphate kinase (EC 2.7.4.6), encoded by YNK1 [YKL067W]. KEGG R01137; MetaNetX MNXR101940.
- dATP + H+ + H2O -> ammonium + dITP in the cytoplasm. dATP deamination, no gene assigned. MetaNetX MNXR97174.
- ATP + dIDP <-> ADP + dITP in the cytoplasm. nucleoside diphosphate kinase (EC 2.7.4.6), encoded by YNK1 [YKL067W]. KEGG R03530; MetaNetX MNXR101934.
- dADP + H+ + H2O -> ammonium + dIDP in the cytoplasm. dADP deamination, no gene assigned.
- ATP + dAMP <-> ADP + dADP in the cytoplasm. deoxyadenylate kinase, encoded by FAP7 [YDL166C]. KEGG R01547; MetaNetX MNXR96117.
- H2O + xanthosine-5-phosphate -> phosphate + xanthosine in the cytoplasm. 5'-nucleotidase (XMP), no gene assigned. KEGG R02719; MetaNetX MNXR102029.
- guanine + PRPP -> diphosphate + GMP in the cytoplasm. guanine phosphoribosyltransferase (EC 2.4.2.8), encoded by HPT1 [YDR399W]. KEGG R01229; MetaNetX MNXR100409.
- ATP + GDP -> ADP + GTP in the cytoplasm. nucleoside diphosphate kinase (EC 2.7.4.6), encoded by YNK1 [YKL067W]. KEGG R00330; MetaNetX MNXR96119.
- GTP + H2O -> GDP + H+ + phosphate in the cytoplasm. nucleoside triphosphatase (EC 3.6.1.5), encoded by FUN12 [YAL035W] or DNM1 [YLL001W] or YND1 [YER005W]. PMID 10409709. KEGG R00335; MetaNetX MNXR102043.
- H2O + L-glutamine + PRPP -> 5-phosphoribosylamine + diphosphate + L-glutamate in the cytoplasm. phosphoribosylpyrophosphate amidotransferase (EC 2.4.2.14), encoded by ADE4 [YMR300C]. KEGG R01072; MetaNetX MNXR100287.
- 5-phosphoribosylamine + ATP + L-glycine -> 5-phospho-ribosyl-glycineamide + ADP + H+ + phosphate in the cytoplasm. phosphoribosylglycinamidine synthetase (EC 6.3.3.1, 6.3.4.13), encoded by ADE57 [YGL234W]. KEGG R04144; MetaNetX MNXR103139.
- 10-formyl-THF + 5-phospho-ribosyl-glycineamide -> 5'-phosphoribosyl-N-formylglycineamide + H+ + THF in the cytoplasm. glycinamide ribotide transformylase (EC 2.1.2.2), encoded by ADE8 [YDR408C]. KEGG R04325; MetaNetX MNXR99623.
- 5'-phosphoribosyl-N-formylglycineamide + ATP + H2O + L-glutamine -> 5'-phosphoribosyl-N-formylglycineamidine + ADP + H+ + L-glutamate + phosphate in the cytoplasm. 5'-phosphoribosylformyl glycinamidine synthetase (EC 6.3.5.3), encoded by ADE6 [YGR061C]. KEGG R04463; MetaNetX MNXR108904.
- 5'-phosphoribosyl-N-formylglycineamidine + ATP -> 5'-phosphoribosyl-5-aminoimidazole + ADP + H+ + phosphate in the cytoplasm. phopshoribosylaminoimidazole synthetase (EC 6.3.3.1, 6.3.4.13), encoded by ADE57 [YGL234W]. KEGG R04208; MetaNetX MNXR139261. MetaNetX ID curated (PR #220) | alternative MetaNetX ID MNXR108734 (PR #220) | model.S(601,678) curated (PR #222)
- 5'-phosphoribosyl-5-aminoimidazole + CO2 -> H+ + phosphoribosyl-carboxy-aminoimidazole in the cytoplasm. phosphoribosylaminoimidazole-carboxylase (EC 4.1.1.21), encoded by ADE2 [YOR128C]. KEGG R04209; MetaNetX MNXR108735. alternative MetaNetX ID MNXR136160 (PR #220) | KEGG ID curated (PR #220) | alternative KEGG ID "R07404, R7405" (PR #220) | model.S(288,700) curated (PR #222) | model.S(324,700) curated (PR #222) | model.S(610,700) curated (PR #222) | model.S(1035,700) curated (PR #222)
- ATP + L-aspartate + phosphoribosyl-carboxy-aminoimidazole -> 5'-phosphoribosyl-4-(N-succinocarboxamide)-5-aminoimidazole + ADP + 2 H+ + phosphate in the cytoplasm. phosphoribosyl amino imidazolesuccinocarbozamide synthetase (EC 6.3.2.6), encoded by ADE1 [YAR015W]. KEGG R04591; MetaNetX MNXR108987. model.S(601,697) curated (PR #222)
- 5'-phosphoribosyl-4-(N-succinocarboxamide)-5-aminoimidazole -> AICAR + fumarate in the cytoplasm. adenylosuccinate lyase (AICAR) (EC 4.3.2.2), encoded by ADE13 [YLR359W]. KEGG R04559; MetaNetX MNXR108966.
- 10-formyl-THF + AICAR <-> phosphoribosyl-formamido-carboxamide + THF in the cytoplasm. phosphoribosylaminoimidazolecarboxamide formyltransferase (EC 2.1.2.3, 3.5.4.10), encoded by ADE16 [YLR028C] or ADE17 [YMR120C]. KEGG R04560; MetaNetX MNXR95639.
- phosphoribosyl-formamido-carboxamide <-> H2O + IMP in the cytoplasm. inosine monophosphate cyclohydrolase (EC 2.1.2.3, 3.5.4.10), encoded by ADE16 [YLR028C] or ADE17 [YMR120C]. KEGG R01127; MetaNetX MNXR100783.
- GTP + IMP + L-aspartate -> adenylo-succinate + GDP + 2 H+ + phosphate in the cytoplasm. adenylosuccinate synthase (EC 6.3.4.4), encoded by ADE12 [YNL220W]. KEGG R01135; MetaNetX MNXR95495.
- adenylo-succinate <-> AMP + fumarate in the cytoplasm. adenylosuccinate lyase (EC 4.3.2.2), encoded by ADE13 [YLR359W]. KEGG R01083; MetaNetX MNXR95493.
- H2O + IMP + NAD -> H+ + NADH + xanthosine-5-phosphate in the cytoplasm. IMP dehydrogenase (EC 1.1.1.205), encoded by IMD2 [YHR216W] or IMD3 [YLR432W] or IMD4 [YML056C]. PMID 11003640. KEGG R01130; MetaNetX MNXR100830.
- ATP + H+ + TRX1 -> dATP + H2O + TRX1 disulphide in the cytoplasm. ribonucleoside-triphosphate reductase (ATP), encoded by TRX2 [YGR209C]. KEGG R02014; MetaNetX MNXR104070. alternative MetaNetX ID MNXR137376 (PR #220) | model.S(601,741) curated (PR #222)
- GTP + H+ + TRX1 -> dGTP + H2O + TRX1 disulphide in the cytoplasm. ribonucleoside-triphosphate reductase (GTP), encoded by TRX2 [YGR209C]. KEGG R02020; MetaNetX MNXR104073. alternative MetaNetX ID MNXR137377 (PR #220) | model.S(601,743) curated (PR #222)
- dGTP + H2O -> dGDP + H+ + phosphate in the cytoplasm. nucleoside-triphosphatase (dGTP), no gene assigned. MetaNetX MNXR102044.
- ATP + dGMP <-> ADP + dGDP in the cytoplasm. deoxyguanylate kinase (dGMP:ATP) (EC 2.7.4.8), encoded by GUK1 [YDR454C]. KEGG R02090; MetaNetX MNXR97320.
- ATP + dGDP -> ADP + dGTP in the cytoplasm. nucleoside diphosphate kinase (EC 2.7.4.6), encoded by YNK1 [YKL067W]. KEGG R01857; MetaNetX MNXR96118.
- dGDP + H2O -> dGMP + H+ + phosphate in the cytoplasm. nucleoside-diphosphatase (dGDP), no gene assigned. MetaNetX MNXR101929.
- ADP + H+ + TRX1 -> dADP + H2O + TRX1 disulphide in the cytoplasm. ribonucleotide reductase (EC 1.17.4.1), encoded by RNR1 [YER070W] or RNR4 [YGR180C] or RNR3 [YIL066C] or RNR2 [YJL026W]. KEGG R02017; MetaNetX MNXR104060. alternative MetaNetX ID MNXR137337 (PR #220) | model.S(601,745) curated (PR #222)
- ADP + H+ + TRX1 -> dADP + H2O + TRX1 disulphide in the nucleus. ribonucleotide reductase (EC 1.17.4.1), encoded by RNR1 [YER070W] or RNR4 [YGR180C] or RNR3 [YIL066C] or RNR2 [YJL026W]. KEGG R02017; MetaNetX MNXR104060. alternative MetaNetX ID MNXR137337 (PR #220) | model.S(607,746) curated (PR #222)
- GDP + H+ + TRX1 -> dGDP + H2O + TRX1 disulphide in the cytoplasm. ribonucleotide reductase (EC 1.17.4.1), encoded by RNR1 [YER070W] or RNR4 [YGR180C] or RNR3 [YIL066C] or RNR2 [YJL026W]. KEGG R02019; MetaNetX MNXR104062. alternative MetaNetX ID MNXR137338 (PR #220) | model.S(601,749) curated (PR #222)
- GDP + H+ + TRX1 -> dGDP + H2O + TRX1 disulphide in the nucleus. ribonucleotide reductase (EC 1.17.4.1), encoded by RNR1 [YER070W] or RNR4 [YGR180C] or RNR3 [YIL066C] or RNR2 [YJL026W]. KEGG R02019; MetaNetX MNXR104062. alternative MetaNetX ID MNXR137338 (PR #220) | model.S(607,750) curated (PR #222)
- AMP + H2O -> adenosine + phosphate in the cytoplasm. 5'-nucleotidase (AMP), no gene assigned. KEGG R00183; MetaNetX MNXR102037.
- adenosine + H+ + H2O -> ammonium + inosine in the cytoplasm. adenosine deaminase (EC 3.5.4.2), encoded by AAH1 [YNL141W]. KEGG R01560; MetaNetX MNXR95432.
- ATP + inosine -> ADP + H+ + IMP in the cytoplasm. insosine kinase, no gene assigned. KEGG R01131; MetaNetX MNXR100845.
- adenosine + ATP -> ADP + AMP + H+ in the cytoplasm. adenosine kinase (EC 2.7.1.20), encoded by ADO1 [YJR105W]. KEGG R00185; MetaNetX MNXR95456.
- adenosine + phosphate <-> adenine + alpha-D-ribose 1-phosphate(2-) in the cytoplasm. adenosine phosphorylase (EC 2.4.2.1), encoded by PNP1 [YLR209C]. Rhea 27642; KEGG R01561; MetaNetX MNXR133777. New rxns from databases curation (PR #304)
- adenine + H+ + H2O -> ammonium + hypoxanthine in the cytoplasm. adenine deaminase (EC 3.5.4.2), encoded by AAH1 [YNL141W]. KEGG R01244; MetaNetX MNXR95443.
- hypoxanthine + PRPP -> diphosphate + IMP in the cytoplasm. hypoxanthine phosphoribosyltransferase (Hypoxanthine) (EC 2.4.2.8), encoded by HPT1 [YDR399W]. KEGG R01132; MetaNetX MNXR100752.
- adenine + PRPP -> AMP + diphosphate in the cytoplasm. adenine phosphoribosyltransferase (EC 2.4.2.7), encoded by APT2 [YDR441C] or APT1 [YML022W]. PMID 9864350. KEGG R00190; MetaNetX MNXR95482.
- ATP + H+ + H2O -> ammonium + ITP in the cytoplasm. ATP deamination, no gene assigned. KEGG R00088; MetaNetX MNXR96130.
- ADP + H+ + H2O -> ammonium + IDP in the cytoplasm. ADP deamination, no gene assigned. KEGG R00123; MetaNetX MNXR106399.
- ATP + IDP -> ADP + ITP in the cytoplasm. nucleoside diphosphate kinase (EC 2.7.4.6), encoded by YNK1 [YKL067W]. KEGG R00722; MetaNetX MNXR101941.
- H2O + polyphosphate <-> H+ + 2 phosphate in the cytoplasm. Polyphosphate phosphohydrolase (EC 3.6.1.10, 3.6.1.-, 3.6.1.11), encoded by PPX1 [YHR201C] or PPN1 [YDR452W]. KEGG R03042; MetaNetX MNXR107906. added after new annotation (PR #142)
- H2O + guanosine 2'-monophosphate -> guanosine + phosphate in the cytoplasm. alkaline phosphatase (EC 3.1.3.-), no gene assigned. MetaNetX MNXR118732. added after the Biolog update (PR #149); metacyc:RXN-14512;guanosine 2'-monophosphate_P Source
- ATP + guanosine -> ADP + GMP + H+ in the cytoplasm. guanosine kinase, no gene assigned. KEGG R01228; MetaNetX MNXR100432.
- H2O + 3'-GMP -> guanosine + phosphate in the cytoplasm. Guanosine 3'-phosphate phosphohydrolase (EC 3.1.3.6), no gene assigned. KEGG R02148; MetaNetX MNXR94936. added after the Biolog update (PR #149); rhea:27862;3'-GMP_P Source
- H2O + 3'-AMP -> adenosine + phosphate in the cytoplasm. adenosine 3'-phosphate phosphohydrolase (EC 3.1.3.6), no gene assigned. KEGG R01562; MetaNetX MNXR94935. added after the Biolog update (PR #149); rhea:27898;3'-AMP_P Source
- adenosine 2'-phosphate + H2O -> adenosine + phosphate in the cytoplasm. alkaline phosphatase (EC 3.1.3.-), no gene assigned. MetaNetX MNXR118733. added after the Biolog update (PR #149); rhea:37343;adenosine 2'-phosphate_P Source
- GTP -> 3',5'-cyclic GMP + diphosphate in the cytoplasm. guanylate cyclase (EC 4.6.1.2), encoded by CYR1 [YJL005W]. Rhea 13665; KEGG R00434; MetaNetX MNXR189648. New rxns from databases curation (PR #304)

Genes: ADE6, AAH1, APT2, APT1, ADO1, CYR1, FAP7, ADK1, ADE13, ADE12, APA1, GUK1, ADE8, GUA1, GUD1, HPT1, IMD2, IMD3, IMD4, ADE16, ADE17, YNK1, FUN12, DNM1, YND1, ADE57, ADE1, ADE2, ADE4, TRX2, RNR1, RNR4, RNR3, RNR2, XPT1, PPX1, PPN1, PNP1